Pathway: Biosynthesis of cofactors - Agromyces archimandritae
KEGG pathway aarc01240
Organism: Agromyces archimandritae (Prokaryotes > Bacteria > Actinomycetota > Agromyces)
Genes are placed on KEGG's reference pathway by orthology. The organism may not use every step.
Class: Pathway map

Tetrahydrofolate biosynthesis, GTP => THF (module M00126, complete in this genome):
1. GTP => Formamidopyrimidine nucleoside triphosphate. GTP + H2O <=> Formamidopyrimidine nucleoside triphosphate (R00428, EC 3.5.4.16). Catalysed by GTP cyclohydrolase IA: G127AT_04980.
2. Formamidopyrimidine nucleoside triphosphate => 2,5-Diaminopyrimidine nucleoside triphosphate. Formamidopyrimidine nucleoside triphosphate + H2O <=> 2,5-Diaminopyrimidine nucleoside triphosphate + Formate (R05046, EC 3.5.4.16). Catalysed by GTP cyclohydrolase IA: G127AT_04980.
3. 2,5-Diaminopyrimidine nucleoside triphosphate <=> 2,5-Diamino-6-(5'-triphosphoryl-3',4'-trihydroxy-2'-oxopentyl)-amino-4-oxopyrimidine (R05048, EC 3.5.4.16). Catalysed by GTP cyclohydrolase IA: G127AT_04980.
4. 2,5-Diamino-6-(5'-triphosphoryl-3',4'-trihydroxy-2'-oxopentyl)-amino-4-oxopyrimidine => 7,8-Dihydroneopterin 3'-triphosphate. 7,8-Dihydroneopterin 3'-triphosphate + H2O <=> 2,5-Diamino-6-(5'-triphosphoryl-3',4'-trihydroxy-2'-oxopentyl)-amino-4-oxopyrimidine (R04639, EC 3.5.4.16). Catalysed by GTP cyclohydrolase IA: G127AT_04980.
5. 7,8-Dihydroneopterin 3'-triphosphate => Dihydroneopterin phosphate. Reaction R04638. No gene is listed for this step.
6. Dihydroneopterin phosphate => 7,8-Dihydroneopterin. Reaction R04621. No gene is listed for this step.
* Alternative to steps 5-6: 7,8-Dihydroneopterin 3'-triphosphate => 7,8-Dihydroneopterin. 7,8-Dihydroneopterin 3'-triphosphate + 3 H2O <=> 7,8-Dihydroneopterin + 3 Orthophosphate (R04620, EC 3.1.3.1). Catalysed by alkaline phosphatase: phoA (G127AT_05620).
7. 7,8-Dihydroneopterin => 6-(Hydroxymethyl)-7,8-dihydropterin. 7,8-Dihydroneopterin <=> Glycolaldehyde + 6-(Hydroxymethyl)-7,8-dihydropterin (R03504, EC 4.1.2.25). Catalysed by 7,8-dihydroneopterin aldolase/epimerase/oxygenase: folB (G127AT_04970).
8. 6-(Hydroxymethyl)-7,8-dihydropterin => 6-Hydroxymethyl-7,8-dihydropterin diphosphate. ATP + 6-(Hydroxymethyl)-7,8-dihydropterin <=> AMP + 6-Hydroxymethyl-7,8-dihydropterin diphosphate (R03503, EC 2.7.6.3). Catalysed by 2-amino-4-hydroxy-6-hydroxymethyldihydropteridine diphosphokinase: folK (G127AT_04965).
9. From the product of step 7: 6-(Hydroxymethyl)-7,8-dihydropterin => Dihydropteroate. 6-(Hydroxymethyl)-7,8-dihydropterin + 4-Aminobenzoate <=> Dihydropteroate + H2O (R03066, EC 2.5.1.15). Catalysed by dihydropteroate synthase: folP (G127AT_04975), folP (G127AT_11890).
10. From the product of step 8: 6-Hydroxymethyl-7,8-dihydropterin diphosphate => Dihydropteroate. 6-Hydroxymethyl-7,8-dihydropterin diphosphate + 4-Aminobenzoate <=> Diphosphate + Dihydropteroate (R03067, EC 2.5.1.15). Catalysed by dihydropteroate synthase: folP.
11. Dihydropteroate => Dihydrofolate. ATP + Dihydropteroate + L-Glutamate <=> ADP + Orthophosphate + Dihydrofolate (R02237, EC 6.3.2.12, 6.3.2.17). Catalysed by dihydrofolate synthase / folylpolyglutamate synthase: G127AT_15795.
12. Dihydrofolate <=> Tetrahydrofolate. Tetrahydrofolate + NAD+ <=> Dihydrofolate + NADH + H+ (R00936, EC 1.5.1.3). Catalysed by dihydrofolate reductase: G127AT_01965. Alternatively: Tetrahydrofolate + NADP+ <=> Dihydrofolate + NADPH + H+ (R00939, EC 1.5.1.3). Catalysed by dihydrofolate reductase: G127AT_01965.

Pyrimidine ribonucleotide biosynthesis, UMP => UDP/UTP,CDP/CTP (module M00052, complete in this genome):
1. UMP <=> UDP. ATP + UMP <=> ADP + UDP (R00158, EC 2.7.4.22). Catalysed by uridylate kinase: G127AT_14720.
2. UDP <=> UTP. ATP + UDP <=> ADP + UTP (R00156, EC 2.7.4.6). Catalysed by nucleoside-diphosphate kinase: ndk (G127AT_15805).
3. UTP => CTP. ATP + UTP + Ammonia <=> ADP + Orthophosphate + CTP (R00571, EC 6.3.4.2). Catalysed by CTP synthase: G127AT_01650. Alternatively: ATP + UTP + L-Glutamine + H2O <=> ADP + Orthophosphate + CTP + L-Glutamate (R00573, EC 6.3.4.2). Catalysed by CTP synthase: G127AT_01650.
4. CTP <=> CDP. ATP + CDP <=> ADP + CTP (R00570, EC 2.7.4.6). Catalysed by nucleoside-diphosphate kinase: ndk.

NAD biosynthesis, aspartate => quinolinate => NAD (module M00115, complete in this genome):
1. L-Aspartate => Iminoaspartate. L-Aspartate + Oxygen <=> Iminoaspartate + Hydrogen peroxide (R00481, EC 1.4.3.16). Catalysed by L-aspartate oxidase: nadB (G127AT_13260).
2. Iminoaspartate => Quinolinate. Quinolinate + 2 H2O + Orthophosphate <=> Iminoaspartate + Glycerone phosphate (R04292, EC 2.5.1.72). Catalysed by quinolinate synthase: nadA (G127AT_13265).
3. Quinolinate => Nicotinate D-ribonucleotide. Nicotinate D-ribonucleotide + Diphosphate + CO2 <=> Quinolinate + 5-Phospho-alpha-D-ribose 1-diphosphate (R03348, EC 2.4.2.19). Catalysed by nicotinate-nucleotide pyrophosphorylase (carboxylating): G127AT_13255.
4. Nicotinate D-ribonucleotide => Deamino-NAD+. ATP + Nicotinate D-ribonucleotide <=> Diphosphate + Deamino-NAD+ (R03005, EC 2.7.7.18). Catalysed by nicotinate-nucleotide adenylyltransferase: nadD (G127AT_15855).
5. Deamino-NAD+ => NAD+. ATP + Deamino-NAD+ + Ammonia <=> AMP + Diphosphate + NAD+ (R00189, EC 6.3.1.5). Catalysed by NAD+ synthase: nadE (G127AT_14930).

Coenzyme A biosynthesis, pantothenate => CoA (module M00120, complete in this genome):
1. Pantothenate => D-4'-Phosphopantothenate. ATP + Pantothenate <=> ADP + D-4'-Phosphopantothenate (R03018, EC 2.7.1.33). Catalysed by type I pantothenate kinase: G127AT_04385.
2. D-4'-Phosphopantothenate => (R)-4'-Phosphopantothenoyl-L-cysteine. CTP + D-4'-Phosphopantothenate + L-Cysteine <=> CMP + Diphosphate + (R)-4'-Phosphopantothenoyl-L-cysteine (R04231, EC 6.3.2.5). Catalysed by phosphopantothenoylcysteine decarboxylase / phosphopantothenate---cysteine ligase: coaBC (G127AT_15475).
3. (R)-4'-Phosphopantothenoyl-L-cysteine => Pantetheine 4'-phosphate. (R)-4'-Phosphopantothenoyl-L-cysteine <=> Pantetheine 4'-phosphate + CO2 (R03269, EC 4.1.1.36). Catalysed by phosphopantothenoylcysteine decarboxylase / phosphopantothenate---cysteine ligase: coaBC.
4. Pantetheine 4'-phosphate => Dephospho-CoA. ATP + Pantetheine 4'-phosphate <=> Diphosphate + Dephospho-CoA (R03035, EC 2.7.7.3). Catalysed by pantetheine-phosphate adenylyltransferase: coaD (G127AT_14480).
5. Dephospho-CoA => CoA. ATP + Dephospho-CoA <=> ADP + CoA (R00130, EC 2.7.1.24). Catalysed by dephospho-CoA kinase: G127AT_15600.

Adenine ribonucleotide biosynthesis, IMP => ADP,ATP (module M00049, complete in this genome):
1. IMP => N6-(1,2-Dicarboxyethyl)-AMP. GTP + IMP + L-Aspartate <=> GDP + Orthophosphate + N6-(1,2-Dicarboxyethyl)-AMP (R01135, EC 6.3.4.4). Catalysed by adenylosuccinate synthase: G127AT_06590.
2. N6-(1,2-Dicarboxyethyl)-AMP => AMP. N6-(1,2-Dicarboxyethyl)-AMP <=> Fumarate + AMP (R01083, EC 4.3.2.2). Catalysed by adenylosuccinate lyase: purB (G127AT_07900).
3. AMP => ADP. ATP + AMP <=> 2 ADP (R00127, EC 2.7.4.3). Catalysed by adenylate kinase: G127AT_04450.
4. ADP => ATP. ATP + NDP <=> ADP + Nucleoside triphosphate (R00331, EC 2.7.4.6). Catalysed by nucleoside-diphosphate kinase: ndk.

Lipoic acid biosynthesis, plants and bacteria, octanoyl-ACP => dihydrolipoyl-E2/H (module M00881, complete in this genome):
1. Octanoyl-[acp] => [Lipoyl-carrier protein E2]-N6-octanoyl-L-lysine. Octanoyl-[acp] + Lipoyl-carrier protein E2 <=> [Lipoyl-carrier protein E2]-N6-octanoyl-L-lysine + Acyl-carrier protein (R12427, EC 2.3.1.181). Catalysed by lipoyl(octanoyl) transferase: lipB (G127AT_14550).
2. [Lipoyl-carrier protein E2]-N6-octanoyl-L-lysine => Enzyme N6-(dihydrolipoyl)lysine. [Lipoyl-carrier protein E2]-N6-octanoyl-L-lysine + [Fe-S] cluster scaffold protein carrying a [4Fe-4S]2+ cluster + 2 S-Adenosyl-L-methionine + 2 Reduced [2Fe-2S] ferredoxin + 8 H+ <=> Enzyme N6-(dihydrolipoyl)lysine + [Fe-S] cluster scaffold protein + 2 Hydrogen sulfide + 4 Fe2+ + 2 L-Methionine + 2 5'-Deoxyadenosine + 2 Oxidized [2Fe-2S] ferredoxin (R12423, EC 2.8.1.8). Catalysed by lipoyl synthase: lipA (G127AT_14545).
3. From the substrate of step 1: Octanoyl-[acp] => [Glycine cleavage system H]-N6-octanoyl-L-lysine. Octanoyl-[acp] + Glycine cleavage system H <=> [Glycine cleavage system H]-N6-octanoyl-L-lysine + Acyl-carrier protein (R12428, EC 2.3.1.181). Catalysed by lipoyl(octanoyl) transferase: lipB.
4. [Glycine cleavage system H]-N6-octanoyl-L-lysine => Dihydrolipoylprotein. [Glycine cleavage system H]-N6-octanoyl-L-lysine + [Fe-S] cluster scaffold protein carrying a [4Fe-4S]2+ cluster + 2 S-Adenosyl-L-methionine + 2 Reduced [2Fe-2S] ferredoxin + 8 H+ <=> Dihydrolipoylprotein + [Fe-S] cluster scaffold protein + 2 Hydrogen sulfide + 4 Fe2+ + 2 L-Methionine + 2 5'-Deoxyadenosine + 2 Oxidized [2Fe-2S] ferredoxin (R12424, EC 2.8.1.8). Catalysed by lipoyl synthase: lipA.

Heme biosynthesis, plants and bacteria, glutamate => heme (module M00121, partly present):
1. L-Glutamate => L-Glutamyl-tRNA(Glu). tRNA(Glu) + L-Glutamate + ATP <=> L-Glutamyl-tRNA(Glu) + Diphosphate + AMP (R05578, EC 6.1.1.17). Catalysed by glutamyl-tRNA synthetase: G127AT_13980.
2. L-Glutamyl-tRNA(Glu) => (S)-4-Amino-5-oxopentanoate. L-Glutamyl-tRNA(Glu) + NADPH + H+ <=> (S)-4-Amino-5-oxopentanoate + tRNA(Glu) + NADP+ (R04109, EC 1.2.1.70). Catalysed by glutamyl-tRNA reductase: G127AT_08640.
3. (S)-4-Amino-5-oxopentanoate => 5-Aminolevulinate. 5-Aminolevulinate <=> (S)-4-Amino-5-oxopentanoate (R02272, EC 5.4.3.8). Catalysed by glutamate-1-semialdehyde 2,1-aminomutase: hemL (G127AT_08700).
4. 5-Aminolevulinate => Porphobilinogen. 2 5-Aminolevulinate <=> Porphobilinogen + 2 H2O (R00036, EC 4.2.1.24). Catalysed by porphobilinogen synthase: hemB (G127AT_08695).
5. Porphobilinogen => Hydroxymethylbilane. 4 Porphobilinogen + H2O <=> Hydroxymethylbilane + 4 Ammonia (R00084, EC 2.5.1.61). Catalysed by hydroxymethylbilane synthase: hemC (G127AT_08685).
6. Hydroxymethylbilane => Uroporphyrinogen III. Hydroxymethylbilane <=> Uroporphyrinogen III + H2O (R03165, EC 4.2.1.75). Catalysed by uroporphyrinogen-III synthase: G127AT_14625.
7. Uroporphyrinogen III => Coproporphyrinogen III. Uroporphyrinogen III <=> Coproporphyrinogen III + 4 CO2 (R03197, EC 4.1.1.37). Catalysed by uroporphyrinogen decarboxylase: hemE (G127AT_08645).
8. Coproporphyrinogen III => Protoporphyrinogen IX. Reaction R03220 or R06895. No gene is listed for this step.
9. Protoporphyrinogen IX => Protoporphyrin. Protoporphyrinogen IX + 3 Oxygen <=> Protoporphyrin + 3 Hydrogen peroxide (R03222, EC 1.3.3.4). Catalysed by protoporphyrinogen/coproporphyrinogen III oxidase: G127AT_08635, hemG (G127AT_08650).
10. Protoporphyrin => Heme. Protoporphyrin + Fe2+ <=> Heme + 2 H+ (R00310, EC 4.98.1.1). Catalysed by protoporphyrin/coproporphyrin ferrochelatase: G127AT_08680.

Riboflavin biosynthesis, plants and bacteria, GTP => riboflavin/FMN/FAD (module M00125, partly present):
1. GTP => 2,5-Diamino-6-(5-phospho-D-ribosylamino)pyrimidin-4(3H)-one. GTP + 4 H2O <=> Formate + 2,5-Diamino-6-(5-phospho-D-ribosylamino)pyrimidin-4(3H)-one + 2 Orthophosphate (R00425, EC 3.5.4.25). Catalysed by 3,4-dihydroxy 2-butanone 4-phosphate synthase / GTP cyclohydrolase II: ribA (G127AT_03680).
2. 2,5-Diamino-6-(5-phospho-D-ribosylamino)pyrimidin-4(3H)-one => 5-Amino-6-(5'-phosphoribosylamino)uracil. 2,5-Diamino-6-(5-phospho-D-ribosylamino)pyrimidin-4(3H)-one + H2O <=> 5-Amino-6-(5'-phosphoribosylamino)uracil + Ammonia (R03459, EC 3.5.4.26). Catalysed by diaminohydroxyphosphoribosylaminopyrimidine deaminase / 5-amino-6-(5-phosphoribosylamino)uracil reductase: ribD (G127AT_03670).
3. 5-Amino-6-(5'-phosphoribosylamino)uracil => 5-Amino-6-(5'-phospho-D-ribitylamino)uracil. 5-Amino-6-(5'-phospho-D-ribitylamino)uracil + NADP+ <=> 5-Amino-6-(5'-phosphoribosylamino)uracil + NADPH + H+ (R03458, EC 1.1.1.193). Catalysed by diaminohydroxyphosphoribosylaminopyrimidine deaminase / 5-amino-6-(5-phosphoribosylamino)uracil reductase: ribD.
4. 5-Amino-6-(5'-phospho-D-ribitylamino)uracil => 5-Amino-6-(1-D-ribitylamino)uracil. Reaction R07280. No gene is listed for this step.
5. New starting compound: D-Ribulose 5-phosphate => L-3,4-Dihydroxybutan-2-one 4-phosphate. D-Ribulose 5-phosphate <=> L-3,4-Dihydroxybutan-2-one 4-phosphate + Formate (R07281, EC 4.1.99.12). Catalysed by 3,4-dihydroxy 2-butanone 4-phosphate synthase / GTP cyclohydrolase II: ribA.
6. 5-Amino-6-(1-D-ribitylamino)uracil + L-3,4-Dihydroxybutan-2-one 4-phosphate => 6,7-Dimethyl-8-(D-ribityl)lumazine. 5-Amino-6-(1-D-ribitylamino)uracil + L-3,4-Dihydroxybutan-2-one 4-phosphate <=> 6,7-Dimethyl-8-(D-ribityl)lumazine + 2 H2O + Orthophosphate (R04457, EC 2.5.1.78). Catalysed by 6,7-dimethyl-8-ribityllumazine synthase: G127AT_03685.
7. 6,7-Dimethyl-8-(D-ribityl)lumazine => Riboflavin. 2 6,7-Dimethyl-8-(D-ribityl)lumazine <=> Riboflavin + 5-Amino-6-(1-D-ribitylamino)uracil (R00066, EC 2.5.1.9). Catalysed by riboflavin synthase: G127AT_03675.
8. Riboflavin => FMN. ATP + Riboflavin <=> ADP + FMN (R00549, EC 2.7.1.26). Catalysed by riboflavin kinase / FMN adenylyltransferase: G127AT_02355.
9. FMN => FAD. ATP + FMN <=> Diphosphate + FAD (R00161, EC 2.7.7.2). Catalysed by riboflavin kinase / FMN adenylyltransferase: G127AT_02355.

Heme biosynthesis, bacteria, glutamyl-tRNA => coproporphyrin III => heme (module M00926, partly present):
1. L-Glutamyl-tRNA(Glu) => (S)-4-Amino-5-oxopentanoate. Reaction R04109 (G127AT_08640), as in step 2 of module M00121.
2. (S)-4-Amino-5-oxopentanoate => 5-Aminolevulinate. Reaction R02272 (hemL), as in step 3 of module M00121.
3. 5-Aminolevulinate => Porphobilinogen. Reaction R00036 (hemB), as in step 4 of module M00121.
4. Porphobilinogen => Hydroxymethylbilane. Reaction R00084 (hemC), as in step 5 of module M00121.
5. Hydroxymethylbilane => Uroporphyrinogen III. Reaction R03165 (G127AT_14625), as in step 6 of module M00121.
6. Uroporphyrinogen III => Coproporphyrinogen III. Reaction R03197 (hemE), as in step 7 of module M00121.
7. Coproporphyrinogen III => Coproporphyrin III. Coproporphyrinogen III + 3 Oxygen <=> Coproporphyrin III + 3 Hydrogen peroxide (R04178, EC 1.3.3.15). Catalysed by protoporphyrinogen/coproporphyrinogen III oxidase: G127AT_08635, hemG.
8. Coproporphyrin III => Fe-coproporphyrin III. Fe-coproporphyrin III + 2 H+ <=> Coproporphyrin III + Fe2+ (R11329, EC 4.99.1.9). Catalysed by protoporphyrin/coproporphyrin ferrochelatase: G127AT_08680.
9. Fe-coproporphyrin III => Heme. Reaction R11522. No gene is listed for this step.

Menaquinone biosynthesis, chorismate (+ polyprenyl-PP) => menaquinol (module M00116, partly present):
1. Chorismate <=> Isochorismate (R01717, EC 5.4.4.2). Catalysed by menaquinone-specific isochorismate synthase: G127AT_09790.
2. Isochorismate => 2-Succinyl-5-enolpyruvyl-6-hydroxy-3-cyclohexene-1-carboxylate. Isochorismate + 2-Oxoglutarate <=> 2-Succinyl-5-enolpyruvyl-6-hydroxy-3-cyclohexene-1-carboxylate + CO2 (R08165, EC 2.2.1.9). Catalysed by 2-succinyl-5-enolpyruvyl-6-hydroxy-3-cyclohexene-1-carboxylate synthase: menD (G127AT_09780).
3. 2-Succinyl-5-enolpyruvyl-6-hydroxy-3-cyclohexene-1-carboxylate => (1R,6R)-6-Hydroxy-2-succinylcyclohexa-2,4-diene-1-carboxylate. Reaction R08166. No gene is listed for this step.
4. (1R,6R)-6-Hydroxy-2-succinylcyclohexa-2,4-diene-1-carboxylate => 2-Succinylbenzoate. 2-Succinylbenzoate + H2O <=> (1R,6R)-6-Hydroxy-2-succinylcyclohexa-2,4-diene-1-carboxylate (R04031, EC 4.2.1.113). Catalysed by o-succinylbenzoate synthase: menC (G127AT_06895), G127AT_09730.
5. 2-Succinylbenzoate => 2-Succinylbenzoyl-CoA. ATP + 2-Succinylbenzoate + CoA <=> AMP + Diphosphate + 2-Succinylbenzoyl-CoA (R04030, EC 6.2.1.26). Catalysed by o-succinylbenzoate---CoA ligase: G127AT_09755.
6. 2-Succinylbenzoyl-CoA => 1,4-Dihydroxy-2-naphthoyl-CoA. 2-Succinylbenzoyl-CoA <=> 1,4-Dihydroxy-2-naphthoyl-CoA + H2O (R07263, EC 4.1.3.36). Catalysed by naphthoate synthase: G127AT_09750.
7. 1,4-Dihydroxy-2-naphthoyl-CoA => 1,4-Dihydroxy-2-naphthoate. Reaction R07262. No gene is listed for this step.
8. 1,4-Dihydroxy-2-naphthoate + all-trans-Polyprenyl diphosphate => Demethylmenaquinol. all-trans-Polyprenyl diphosphate + 1,4-Dihydroxy-2-naphthoate <=> Demethylmenaquinol + Diphosphate + CO2 (R10757, EC 2.5.1.74). Catalysed by 1,4-dihydroxy-2-naphthoate polyprenyltransferase: G127AT_09765.
9. Demethylmenaquinol => Menaquinol. Demethylmenaquinol + S-Adenosyl-L-methionine <=> Menaquinol + S-Adenosyl-L-homocysteine (R09736, EC 2.1.1.163). Catalysed by demethylmenaquinone methyltransferase / 2-methoxy-6-polyprenyl-1,4-benzoquinol methylase: G127AT_09795.

NAD biosynthesis, tryptophan => quinolinate => NAD (module M00912, partly present):
1. L-Tryptophan => L-Formylkynurenine. L-Tryptophan + Oxygen <=> L-Formylkynurenine (R00678, EC 1.13.11.11). Catalysed by tryptophan 2,3-dioxygenase: kynA (G127AT_06340).
2. L-Formylkynurenine => L-Kynurenine. Reaction R01959. No gene is listed for this step.
3. L-Kynurenine => 3-Hydroxy-L-kynurenine. Reaction R01960. No gene is listed for this step.
4. 3-Hydroxy-L-kynurenine => 3-Hydroxyanthranilate. 3-Hydroxy-L-kynurenine + H2O <=> 3-Hydroxyanthranilate + L-Alanine (R02668, EC 3.7.1.3). Catalysed by kynureninase: G127AT_06350.
5. 3-Hydroxyanthranilate => 2-Amino-3-carboxymuconate semialdehyde. Reaction R02665. No gene is listed for this step.
6. 2-Amino-3-carboxymuconate semialdehyde => Quinolinate. Quinolinate + H2O <=> 2-Amino-3-carboxymuconate semialdehyde (R04293). Non-enzymatic.
7. Quinolinate => Nicotinate D-ribonucleotide. Reaction R03348 (G127AT_13255), as in step 3 of module M00115.
8. Nicotinate D-ribonucleotide => Deamino-NAD+. Reaction R03005 (nadD), as in step 4 of module M00115.
9. Deamino-NAD+ => NAD+. Reaction R00189 (nadE), as in step 5 of module M00115.

Pantothenate biosynthesis, valine/L-aspartate => pantothenate (module M00119, partly present):
1. L-Valine <=> 3-Methyl-2-oxobutanoic acid. L-Valine + 2-Oxoglutarate <=> 3-Methyl-2-oxobutanoic acid + L-Glutamate (R01214, EC 2.6.1.42). Catalysed by branched-chain amino acid aminotransferase: G127AT_13960.
2. 3-Methyl-2-oxobutanoic acid => 2-Dehydropantoate. 5,10-Methylenetetrahydrofolate + 3-Methyl-2-oxobutanoic acid + H2O <=> Tetrahydrofolate + 2-Dehydropantoate (R01226, EC 2.1.2.11). Catalysed by 3-methyl-2-oxobutanoate hydroxymethyltransferase: panB (G127AT_00650).
3. 2-Dehydropantoate => (R)-Pantoate. (R)-Pantoate + NADP+ <=> 2-Dehydropantoate + NADPH + H+ (R02472, EC 1.1.1.169). Catalysed by 2-dehydropantoate 2-reductase: G127AT_02375.
4. New starting compound: L-Aspartate => beta-Alanine. Reaction R00489. No gene is listed for this step.
5. (R)-Pantoate + beta-Alanine => Pantothenate. ATP + (R)-Pantoate + beta-Alanine <=> AMP + Diphosphate + Pantothenate (R02473, EC 6.3.2.1). Catalysed by pantoate--beta-alanine ligase: G127AT_04940.

Molybdenum cofactor biosynthesis, GTP => molybdenum cofactor (module M00880, partly present):
1. GTP => (8S)-3',8-Cyclo-7,8-dihydroguanosine 5'-triphosphate. GTP + S-Adenosyl-L-methionine + Reduced acceptor <=> (8S)-3',8-Cyclo-7,8-dihydroguanosine 5'-triphosphate + 5'-Deoxyadenosine + L-Methionine + Acceptor (R09394, EC 4.1.99.22). Catalysed by GTP 3',8-cyclase: moaA (G127AT_11115).
2. (8S)-3',8-Cyclo-7,8-dihydroguanosine 5'-triphosphate => Precursor Z. (8S)-3',8-Cyclo-7,8-dihydroguanosine 5'-triphosphate + H2O <=> Precursor Z + Diphosphate (R11372, EC 4.6.1.17). Catalysed by cyclic pyranopterin monophosphate synthase: moaC (G127AT_11135).
3. Precursor Z => Molybdopterin. Precursor Z + 2 Thiocarboxy-[sulfur-carrier protein] <=> Molybdopterin + 2 Sulfur-carrier protein (R09395, EC 2.8.1.12). Catalysed by molybdopterin synthase catalytic subunit: G127AT_11110.
4. Molybdopterin => Adenylated molybdopterin. Reaction R09726. No gene is listed for this step.
5. Adenylated molybdopterin => Molybdoenzyme molybdenum cofactor. Adenylated molybdopterin + Molybdate <=> Molybdoenzyme molybdenum cofactor + AMP + H2O (R09735, EC 2.10.1.1). Catalysed by molybdopterin molybdotransferase: G127AT_11140.

C1-unit interconversion, prokaryotes (module M00140, partly present):
1. Tetrahydrofolate => 5,10-Methylenetetrahydrofolate. 5,10-Methylenetetrahydrofolate + Glycine + H2O <=> Tetrahydrofolate + L-Serine (R00945, EC 2.1.2.1). Catalysed by glycine hydroxymethyltransferase: G127AT_11595.
2. 5,10-Methylenetetrahydrofolate <=> 5,10-Methenyltetrahydrofolate. 5,10-Methylenetetrahydrofolate + NADP+ <=> 5,10-Methenyltetrahydrofolate + NADPH (R01220, EC 1.5.1.5). Catalysed by methylenetetrahydrofolate dehydrogenase (NADP+) / methenyltetrahydrofolate cyclohydrolase: G127AT_11600.
3. 5,10-Methenyltetrahydrofolate <=> 10-Formyltetrahydrofolate. 5,10-Methenyltetrahydrofolate + H2O <=> 10-Formyltetrahydrofolate + H+ (R01655, EC 3.5.4.9). Catalysed by methylenetetrahydrofolate dehydrogenase (NADP+) / methenyltetrahydrofolate cyclohydrolase: G127AT_11600.
4. 10-Formyltetrahydrofolate => Tetrahydrofolate. Reaction R00943. No gene is listed for this step.

Further reactions:
* Uroporphyrinogen III => Precorrin 2. 2 S-Adenosyl-L-methionine + Uroporphyrinogen III <=> 2 S-Adenosyl-L-homocysteine + Precorrin 2 (R03194, EC 2.1.1.107). Catalysed by uroporphyrin-III C-methyltransferase: cobA (G127AT_14630).
* Malonyl-[acp] methyl ester => 3-Ketoglutaryl-[acp] methyl ester. Malonyl-[acp] methyl ester + Malonyl-[acyl-carrier protein] <=> 3-Ketoglutaryl-[acp] methyl ester + CO2 + Acyl-carrier protein (R10115, EC 2.3.1.179). Catalysed by 3-oxoacyl-[acyl-carrier-protein] synthase II: G127AT_00725.
* 3-Ketoglutaryl-[acp] methyl ester => 3-Hydroxyglutaryl-[acp] methyl ester. 3-Ketoglutaryl-[acp] methyl ester + NADPH + H+ <=> 3-Hydroxyglutaryl-[acp] methyl ester + NADP+ (R10116, EC 1.1.1.100). Catalysed by 3-oxoacyl-[acyl-carrier protein] reductase: G127AT_00165, G127AT_05375, G127AT_05510, G127AT_07480.
* Glutaryl-[acp] methyl ester => 3-Ketopimeloyl-[acp] methyl ester. Glutaryl-[acp] methyl ester + Malonyl-[acyl-carrier protein] <=> 3-Ketopimeloyl-[acp] methyl ester + CO2 + Acyl-carrier protein (R10119, EC 2.3.1.179). Catalysed by 3-oxoacyl-[acyl-carrier-protein] synthase II: G127AT_00725.
* 3-Ketopimeloyl-[acp] methyl ester => 3-Hydroxypimeloyl-[acp] methyl ester. 3-Ketopimeloyl-[acp] methyl ester + NADPH + H+ <=> 3-Hydroxypimeloyl-[acp] methyl ester + NADP+ (R10120, EC 1.1.1.100). Catalysed by 3-oxoacyl-[acyl-carrier protein] reductase: G127AT_00165, G127AT_05375, G127AT_05510, G127AT_07480.
* 4-Amino-2-methyl-5-(phosphooxymethyl)pyrimidine => 4-Amino-5-hydroxymethyl-2-methylpyrimidine diphosphate. ATP + 4-Amino-2-methyl-5-(phosphooxymethyl)pyrimidine <=> ADP + 4-Amino-5-hydroxymethyl-2-methylpyrimidine diphosphate (R04509, EC 2.7.4.7). Catalysed by hydroxymethylpyrimidine kinase / phosphomethylpyrimidine kinase / thiamine-phosphate diphosphorylase: G127AT_13565.
* 4-Amino-5-hydroxymethyl-2-methylpyrimidine diphosphate + 2-(2-Carboxy-4-methylthiazol-5-yl)ethyl phosphate => Thiamin monophosphate. 4-Amino-5-hydroxymethyl-2-methylpyrimidine diphosphate + 2-(2-Carboxy-4-methylthiazol-5-yl)ethyl phosphate <=> Thiamin monophosphate + Diphosphate + CO2 (R10712, EC 2.5.1.3). Catalysed by hydroxymethylpyrimidine kinase / phosphomethylpyrimidine kinase / thiamine-phosphate diphosphorylase: G127AT_13565.
* Thiamin monophosphate => Thiamin diphosphate. ATP + Thiamin monophosphate <=> ADP + Thiamin diphosphate (R00617, EC 2.7.4.16). Catalysed by thiamine-monophosphate kinase: thiL (G127AT_14465).
* 2-Methoxy-6-all-trans-polyprenyl-1,4-benzoquinol => 5-Methoxy-2-methyl-3-(all-trans-polyprenyl)benzene-1,4-diol. S-Adenosyl-L-methionine + 2-Methoxy-6-all-trans-polyprenyl-1,4-benzoquinol <=> S-Adenosyl-L-homocysteine + 5-Methoxy-2-methyl-3-(all-trans-polyprenyl)benzene-1,4-diol (R09737, EC 2.1.1.201). Catalysed by demethylmenaquinone methyltransferase / 2-methoxy-6-polyprenyl-1,4-benzoquinol methylase: G127AT_09795.
* D-Fructose 6-phosphate => D-Mannose 6-phosphate. D-Mannose 6-phosphate <=> D-Fructose 6-phosphate (R00772, EC 5.3.1.8). Catalysed by mannose-6-phosphate isomerase: manA (G127AT_03205).
* D-Glucose 1-phosphate => UDP-glucose. UTP + D-Glucose 1-phosphate <=> Diphosphate + UDP-glucose (R00289, EC 2.7.7.9). Catalysed by UTP--glucose-1-phosphate uridylyltransferase: galU (G127AT_12050).
* UDP-glucose => UDP-glucuronate. UDP-glucose + H2O + 2 NAD+ <=> UDP-glucuronate + 2 NADH + 2 H+ (R00286, EC 1.1.1.22). Catalysed by UDPglucose 6-dehydrogenase: G127AT_03225.
* 2-Oxo-3-hydroxy-4-phosphobutanoate <=> O-Phospho-4-hydroxy-L-threonine. O-Phospho-4-hydroxy-L-threonine + 2-Oxoglutarate <=> 2-Oxo-3-hydroxy-4-phosphobutanoate + L-Glutamate (R05085, EC 2.6.1.52). Catalysed by phosphoserine aminotransferase: G127AT_11930.
* Thiamin monophosphate => Thiamine. Thiamin monophosphate + H2O <=> Thiamine + Orthophosphate (R02135, EC 3.1.3.1). Catalysed by alkaline phosphatase: phoA.
* L-Glutamine => Carbamoyl phosphate. 2 ATP + L-Glutamine + HCO3- + H2O <=> 2 ADP + Orthophosphate + L-Glutamate + Carbamoyl phosphate (R00575, EC 6.3.5.5). Catalysed by carbamoyl-phosphate synthase large subunit: carB (G127AT_15455); carbamoyl-phosphate synthase small subunit: carA (G127AT_15450).
* Carbamoyl phosphate => N-Carbamoyl-L-aspartate. Carbamoyl phosphate + L-Aspartate <=> Orthophosphate + N-Carbamoyl-L-aspartate (R01397, EC 2.1.3.2). Catalysed by aspartate carbamoyltransferase catalytic subunit: G127AT_15435.
* N-Carbamoyl-L-aspartate => (S)-Dihydroorotate. (S)-Dihydroorotate + H2O <=> N-Carbamoyl-L-aspartate (R01993, EC 3.5.2.3). Catalysed by dihydroorotase: G127AT_15440.
* Orotate + 5-Phospho-alpha-D-ribose 1-diphosphate => Orotidine 5'-phosphate. Orotidine 5'-phosphate + Diphosphate <=> Orotate + 5-Phospho-alpha-D-ribose 1-diphosphate (R01870, EC 2.4.2.10). Catalysed by orotate phosphoribosyltransferase: G127AT_06720.
* Orotidine 5'-phosphate => UMP. Orotidine 5'-phosphate <=> UMP + CO2 (R00965, EC 4.1.1.23). Catalysed by orotidine-5'-phosphate decarboxylase: pyrF (G127AT_15460).
* (2R)-O-Phospho-3-sulfolactate => (2R)-3-Sulfolactate. (2R)-O-Phospho-3-sulfolactate + H2O <=> (2R)-3-Sulfolactate + Orthophosphate (R05789, EC 3.1.3.71). Catalysed by 2-phosphosulfolactate phosphatase: G127AT_04720.
* 3-Aminopropanal => beta-Alanine. 3-Aminopropanal + NAD+ + H2O <=> beta-Alanine + NADH + H+ (R00904, EC 1.2.1.3). Catalysed by aldehyde dehydrogenase (NAD+): G127AT_02330.
* D-Ribose 5-phosphate + D-Glyceraldehyde 3-phosphate + L-Glutamine => Pyridoxal phosphate. D-Ribose 5-phosphate + D-Glyceraldehyde 3-phosphate + L-Glutamine <=> Pyridoxal phosphate + L-Glutamate + 3 H2O + Orthophosphate (R10089, EC 4.3.3.6). Catalysed by pyridoxal 5'-phosphate synthase pdxS subunit: pdxS (G127AT_15265); pyridoxal 5'-phosphate synthase pdxT subunit: pdxT (G127AT_15270).
* Chorismate => 4-Amino-4-deoxychorismate. Chorismate + L-Glutamine <=> 4-Amino-4-deoxychorismate + L-Glutamate (R01716, EC 2.6.1.85). Catalysed by para-aminobenzoate synthetase component II: G127AT_07590; para-aminobenzoate synthetase: G127AT_01040.
* 4-Amino-4-deoxychorismate => 4-Aminobenzoate. 4-Amino-4-deoxychorismate <=> 4-Aminobenzoate + Pyruvate (R05553, EC 4.1.3.38). Catalysed by 4-amino-4-deoxychorismate lyase: G127AT_11680.
* Heme => Heme O. Heme + H2O + trans,trans-Farnesyl diphosphate <=> Heme O + Diphosphate (R07411, EC 2.5.1.141). Catalysed by heme o synthase: G127AT_15690.
* Heme O => Heme A. Heme O + H2O + 2 Acceptor <=> Heme A + 2 Reduced acceptor (R07412, EC 1.17.99.9). Catalysed by heme a synthase: G127AT_15700.
* GTP => 7,8-Dihydroneopterin 3'-triphosphate. GTP + H2O <=> 7,8-Dihydroneopterin 3'-triphosphate + Formate (R00424, EC 3.5.4.16). Catalysed by GTP cyclohydrolase IA: G127AT_04980.
* 4-Methyl-5-(2-phosphooxyethyl)thiazole + 4-Amino-5-hydroxymethyl-2-methylpyrimidine diphosphate => Thiamin monophosphate. 4-Amino-5-hydroxymethyl-2-methylpyrimidine diphosphate + 4-Methyl-5-(2-phosphooxyethyl)thiazole <=> Diphosphate + Thiamin monophosphate (R03223, EC 2.5.1.3). Catalysed by hydroxymethylpyrimidine kinase / phosphomethylpyrimidine kinase / thiamine-phosphate diphosphorylase: G127AT_13565.
* NAD+ => NADP+. ATP + NAD+ <=> ADP + NADP+ (R00104, EC 2.7.1.23). Catalysed by NAD+ kinase: G127AT_01660, G127AT_08165.
* Dihydrofolate <=> Folate. Dihydrofolate + NAD+ <=> Folate + NADH + H+ (R02235, EC 1.5.1.3). Catalysed by dihydrofolate reductase: G127AT_01965.
* Folate => Tetrahydrofolate. Tetrahydrofolate + 2 NAD+ <=> Folate + 2 NADH + 2 H+ (R00937, EC 1.5.1.3). Catalysed by dihydrofolate reductase: G127AT_01965.
* Tetrahydrofolate <=> THF-L-glutamate. ATP + Tetrahydrofolate + L-Glutamate <=> ADP + Orthophosphate + THF-L-glutamate (R00942, EC 6.3.2.17). Catalysed by dihydrofolate synthase / folylpolyglutamate synthase: G127AT_15795.
* Folate => Tetrahydrofolate. Tetrahydrofolate + 2 NADP+ <=> Folate + 2 NADPH + 2 H+ (R00940, EC 1.5.1.3). Catalysed by dihydrofolate reductase: G127AT_01965.
* Dihydrofolate <=> Folate. Dihydrofolate + NADP+ <=> Folate + NADPH + H+ (R02236, EC 1.5.1.3). Catalysed by dihydrofolate reductase: G127AT_01965.
* 4-Amino-5-hydroxymethyl-2-methylpyrimidine => 4-Amino-2-methyl-5-(phosphooxymethyl)pyrimidine. ATP + 4-Amino-5-hydroxymethyl-2-methylpyrimidine <=> ADP + 4-Amino-2-methyl-5-(phosphooxymethyl)pyrimidine (R03471, EC 2.7.1.49). Catalysed by hydroxymethylpyrimidine kinase / phosphomethylpyrimidine kinase / thiamine-phosphate diphosphorylase: G127AT_13565.
* 5-(2-Hydroxyethyl)-4-methylthiazole => 4-Methyl-5-(2-phosphooxyethyl)thiazole. ATP + 5-(2-Hydroxyethyl)-4-methylthiazole <=> ADP + 4-Methyl-5-(2-phosphooxyethyl)thiazole (R04448, EC 2.7.1.50). Catalysed by hydroxyethylthiazole kinase: thiM (G127AT_13570).
* Enzyme N6-(dihydrolipoyl)lysine <=> Enzyme N6-(lipoyl)lysine. Enzyme N6-(dihydrolipoyl)lysine + NAD+ <=> Enzyme N6-(lipoyl)lysine + NADH + H+ (R07618, EC 1.8.1.4). Catalysed by dihydrolipoyl dehydrogenase: lpdA (G127AT_00610), lpdA (G127AT_06475).
* Pyridoxal <=> Pyridoxal phosphate. ATP + Pyridoxal <=> ADP + Pyridoxal phosphate (R00174, EC 2.7.1.35). Catalysed by pyridoxine kinase: pdxY (G127AT_15255).
* L-Methionine => S-Adenosyl-L-methionine. Orthophosphate + Diphosphate + S-Adenosyl-L-methionine <=> ATP + L-Methionine + H2O (R00177, EC 2.5.1.6). Catalysed by S-adenosylmethionine synthetase: G127AT_15480.
* Nicotinamide => Nicotinate. Nicotinamide + H2O <=> Nicotinate + Ammonia (R01268, EC 3.5.1.19). Catalysed by nicotinamidase/pyrazinamidase: G127AT_04055.
* Nicotinate => Nicotinate D-ribonucleotide. Nicotinate D-ribonucleotide + Diphosphate + ADP + Orthophosphate <=> Nicotinate + 5-Phospho-alpha-D-ribose 1-diphosphate + ATP + H2O + H+ (R01724, EC 6.3.4.21). Catalysed by nicotinate phosphoribosyltransferase: G127AT_13660.
* Pyridoxine <=> Pyridoxine phosphate. ATP + Pyridoxine <=> ADP + Pyridoxine phosphate (R01909, EC 2.7.1.35). Catalysed by pyridoxine kinase: pdxY.
* L-Cysteine => [Enzyme]-S-sulfanylcysteine. [Enzyme]-cysteine + L-Cysteine <=> [Enzyme]-S-sulfanylcysteine + L-Alanine (R07460, EC 2.8.1.7). Catalysed by cysteine desulfurase: G127AT_13250, G127AT_14780.
* Octanoic acid => [Lipoyl-carrier protein E2]-N6-octanoyl-L-lysine. ATP + Octanoic acid + Lipoyl-carrier protein E2 <=> [Lipoyl-carrier protein E2]-N6-octanoyl-L-lysine + AMP + Diphosphate (R12429, EC 6.3.1.20). Catalysed by lipoate---protein ligase: G127AT_09300.
* 7,8-Dihydrobiopterin => Tetrahydrobiopterin. Tetrahydrobiopterin + NADP+ <=> 7,8-Dihydrobiopterin + NADPH + H+ (R11765, EC 1.5.1.3). Catalysed by dihydrofolate reductase: G127AT_01965.
* THF-polyglutamate <=> THF-polyglutamate. ATP + THF-polyglutamate(n) + L-Glutamate <=> ADP + Orthophosphate + THF-polyglutamate(n+1) (R04241, EC 6.3.2.17). Catalysed by dihydrofolate synthase / folylpolyglutamate synthase: G127AT_15795.

Modules complete in this genome:
* Tetrahydrofolate biosynthesis, GTP => THF (M00126)
* Adenine ribonucleotide biosynthesis, IMP => ADP,ATP (M00049)
* Pyrimidine ribonucleotide biosynthesis, UMP => UDP/UTP,CDP/CTP (M00052)
* NAD biosynthesis, aspartate => quinolinate => NAD (M00115)
* Coenzyme A biosynthesis, pantothenate => CoA (M00120)
* Lipoic acid biosynthesis, plants and bacteria, octanoyl-ACP => dihydrolipoyl-E2/H (M00881)
* Pyridoxal phosphate biosynthesis, R5P + glyceraldehyde-3P + glutamine => pyridoxal-P (M00916)
